Path2Models BMID000000141959: Glutathione metabolism
Organism: Hyphomonas neptunium (strain ATCC 15444)
17 reactions and 35 genes.
The model assigns no subsystems; reactions are grouped by the KEGG pathway of their KEGG reaction, so a group may be only a fragment of its pathway. Arrows are two-way because the pipeline did not curate directions.

reaction | equation | compartment | EC | gene rule | PMID
MNXR2456_i: D-glucose-6-phosphate:NADP+ 1-oxidoreductase | H(+) + 6-O-phosphono-D-glucono-1,5-lactone + NADPH <=> NADP(+) + beta-D-glucose 6-phosphate(2-) | intracellular | 1.1.1.49 | HNE_1738 or MetaCyc_GI69_1738_MONOMER | -
MNXR31729_i: Isocitrate:NADP+ oxidoreductase (decarboxylating) | CO(2) + 2-oxoglutarate + NADPH <=> NADP(+) + isocitrate(3-) | intracellular | 1.1.1.42 | HNE_1177 | -
MNXR2826_i: glutathione:NADP+ oxidoreductase | H(+) + glutathione disulfide(2-) + NADPH <=> NADP(+) + 2 glutathione | intracellular | 1.6.4.2, 1.8.1.7 | HNE_0707 or MetaCyc_GI69_707_MONOMER | -
MNXR2828_i: glutathione:hydrogen-peroxide oxidoreductase | hydrogen peroxide + 2 glutathione <=> glutathione disulfide(2-) + 2 H2O | intracellular | 1.11.1.9 | HNE_3064 or MetaCyc_GI69_3065_MONOMER | -
MNXR59453_i: glutathione:lipid-hydroperoxide oxidoreductase | lipid + glutathione disulfide(2-) + 2 H2O <=> alkyl hydroperoxide + 2 glutathione | intracellular | 1.11.1.12 | MetaCyc_GI69_3065_MONOMER | -
MNXR2832_i: gamma-L-glutamyl-L-cysteine:glycine ligase (ADP-forming) | H(+) + glutathione + ADP + phosphate <=> glycine + ATP + L-gamma-glutamyl-L-cysteinate(1-) | intracellular | 6.3.2.3 | HNE_0301 or MetaCyc_GI69_301_MONOMER | -
MNXR32879_i: L-glutamate:L-cysteine gamma-ligase (ADP-forming) | H(+) + L-gamma-glutamyl-L-cysteinate(1-) + ADP + phosphate <=> ATP + L-cysteine zwitterion + L-glutamate | intracellular | 6.3.2.2 | HNE_1374 or MetaCyc_GI69_1374_MONOMER | -
MNXR718_i: L-cysteinylglycine dipeptidase | H2O + L-cysteinylglycine <=> glycine + L-cysteine zwitterion | intracellular | 3.4.11.1, 3.4.11.2, 3.4.11.23, 3.4.13.-, 3.4.13.18, 3.4.13.3 | HNE_2911 or HNE_2244 or HNE_2273 or HNE_3007 or MetaCyc_GI69_2912_MONOMER | -
MNXR15854_i: R04951 | H2O + R-S-Cysteinylglycine <=> S-alkyl-L-cysteine + glycine | intracellular | 3.4.11.1, 3.4.11.2, 3.4.11.23, 3.4.13.- | HNE_2911 or HNE_2244 or HNE_2273 or HNE_3007 | -
MNXR48635_i: (5-Glutamyl)-peptide:amino-acid 5-glutamyltransferase | H2O + R-S-Glutathione <=> H(+) + R-S-Cysteinylglycine + L-glutamate | intracellular | 2.3.2.2 | HNE_2791 or HNE_3148 | -
MNXR31648_i: glutathione gamma-glutamylaminopeptidase | H2O + glutathione <=> L-cysteinylglycine + L-glutamate | intracellular | 2.3.2.2, 3.4.11.4, 3.4.19.13 | HNE_2791 or HNE_3148 | -
MNXR54737_i: glutathione:L-amino-acid 5-glutamyltransferase | H(+) + an L-amino acid + glutathione <=> 5-L-glutamyl amino acid + L-cysteinylglycine | intracellular | 2.3.2.2 | HNE_2791 or HNE_3148 or MetaCyc_GI69_2792_MONOMER or MetaCyc_GI69_3149_MONOMER | -
MNXR54280_i: (5-L-Glutamyl)-L-amino-acid 5-glutamyltransferase (cyclizing) | H(+) + an L-amino acid + 5-oxo-L-prolinate <=> 5-L-glutamyl amino acid | intracellular | 2.3.2.4 | - | -
MNXR33124_i: 5-oxo-L-proline amidohydrolase (ATP-hydrolysing) | 2 H2O + ATP + 5-oxo-L-prolinate <=> H(+) + ADP + L-glutamate + phosphate | intracellular | 3.5.2.9 | MetaCyc_GI69_2504_MONOMER | -
MNXR51629_i: RX:glutathione R-transferase | hexyl group + R-S-Glutathione <=> glutathione + RX | intracellular | 2.5.1.18 | HNE_0050 or HNE_0132 or HNE_0324 or HNE_1014 or HNE_1223 or HNE_2391 or HNE_2566 or HNE_2762 or HNE_2815 or HNE_2960 or HNE_3104 or HNE_3110 or HNE_3237 | -
MNXR2793_i: 6-phospho-D-gluconate:NADP+ 2-oxidoreductase (decarboxylating) | CO(2) + D-ribulose 5-phosphate(2-) + NADPH <=> 6-phosphonatooxy-D-gluconate + NADP(+) | intracellular | 1.1.1.-, 1.1.1.44 | - | -
MNXR4191_i: 6-phospho-D-gluconate:NADP+ 2-oxidoreductase | H(+) + 6-phospho-2-dehydro-D-gluconate(3-) + NADPH <=> 6-phosphonatooxy-D-gluconate + NADP(+) | intracellular | 1.1.1.43 | MetaCyc_GI69_3434_MONOMER | -